Nucleotide Salvage Pathway in an organism or community that the file does not name
Subsystem of S_parasanguinis (behzadk/ParaGEM), a genome-scale metabolic model of an organism or community that the file does not name. It holds 71 reactions and 41 genes.
The model file names no subsystems; reactions are grouped by the subsystem or pathway that their identifiers have in BiGG, VMH, KEGG or MetaCyc, so a group may be only a fragment of its pathway.

- Adenosine + H+ + H2O -> Inosine + Ammonium in the cytosol. Adenosine deaminase (EC 3.5.4.4), encoded by AEH55814_1.
- Inosine + Phosphate <-> Hypoxanthine + Alpha-D-Ribose 1-phosphate in the cytosol. Purine-nucleoside phosphorylase (Inosine) (EC 2.4.2.15), encoded by AEH55439_1 or AEH55442_1.
- Hypoxanthine + 5-Phospho-alpha-D-ribose 1-diphosphate -> IMP + Diphosphate in the cytosol. Hypoxanthine phosphoribosyltransferase (Hypoxanthine) (EC 2.4.2.8), encoded by AEH56518_1.
- Deoxyinosine + Phosphate <-> 2-Deoxy-D-ribose 1-phosphate + Hypoxanthine in the cytosol. Purine-nucleoside phosphorylase (Deoxyinosine) (EC 2.4.2.4), encoded by AEH55439_1 or AEH55442_1.
- Deoxyuridine + Phosphate <-> 2-Deoxy-D-ribose 1-phosphate + Uracil in the cytosol. Deoxyuridine phosphorylase (EC 2.4.2.4), encoded by AEH55439_1 or AEH55442_1 or AEH55689_1.
- Deoxyadenosine + Phosphate <-> 2-Deoxy-D-ribose 1-phosphate + Adenine in the cytosol. Purine-nucleoside phosphorylase (Deoxyadenosine) (EC 2.4.2.1), encoded by AEH55439_1 or AEH55442_1.
- Deoxyguanosine + Phosphate <-> 2-Deoxy-D-ribose 1-phosphate + Guanine in the cytosol. Purine-nucleoside phosphorylase (Deoxyguanosine) (EC 2.4.2.4), encoded by AEH55439_1 or AEH55442_1.
- Phosphate + Thymidine <-> 2-Deoxy-D-ribose 1-phosphate + Thymine in the cytosol. Thymidine phosphorylase (EC 2.4.2.4), encoded by AEH55689_1.
- Guanine + 5-Phospho-alpha-D-ribose 1-diphosphate -> GMP + Diphosphate in the cytosol. Guanine phosphoribosyltransferase (EC 2.4.2.8), encoded by AEH55818_1 or AEH56301_1 or AEH56518_1.
- ATP + GMP <-> ADP + GDP in the cytosol. Guanylate kinase (GMP:ATP) (EC 2.7.4.8), encoded by AEH57041_1.
- Guanosine + Phosphate <-> Guanine + Alpha-D-Ribose 1-phosphate in the cytosol. Purine-nucleoside phosphorylase (Guanosine) (EC 2.4.2.15), encoded by AEH55439_1 or AEH55442_1.
- Adenosine + Phosphate <-> Adenine + Alpha-D-Ribose 1-phosphate in the cytosol. Purine-nucleoside phosphorylase (Adenosine) (EC 2.4.2.1), encoded by AEH55439_1 or AEH55442_1.
- Adenine + 5-Phospho-alpha-D-ribose 1-diphosphate -> AMP + Diphosphate in the cytosol. Adenine phosphoribosyltransferase (EC 2.4.2.8), encoded by AEH55818_1 or AEH56301_1.
- Phosphate + Xanthosine <-> Alpha-D-Ribose 1-phosphate + Xanthine in the cytosol. Purine-nucleoside phosphorylase (Xanthosine) (EC 2.4.2.1), encoded by AEH55439_1 or AEH55442_1.
- Phosphate + Uridine <-> Alpha-D-Ribose 1-phosphate + Uracil in the cytosol. Pyrimidine-nucleoside phosphorylase (uracil) (EC 2.4.2.3), encoded by AEH55689_1 or AEH56824_1.
- 5-Phospho-alpha-D-ribose 1-diphosphate + Uracil -> Diphosphate + UMP in the cytosol. Uracil phosphoribosyltransferase (EC 2.4.2.9), encoded by AEH55642_1 or AEH56000_1.
- H2O + UMP -> Phosphate + Uridine in the cytosol. 5'-nucleotidase (UMP) (EC 3.1.3.5), encoded by AEH55631_1.
- ATP + Uridine -> ADP + H+ + UMP in the cytosol. Uridine kinase  ATPUridine (EC 2.7.1.48), encoded by AEH55799_1.
- ATP + UMP <-> ADP + UDP in the cytosol. UMP kinase (EC 2.7.4.4), encoded by AEH55336_1 or AEH55970_1.
- GTP + Uridine -> GDP + H+ + UMP in the cytosol. Uridine kinase (GTP:Uridine) (EC 2.7.1.48), encoded by AEH55799_1.
- H2O + NAD+ + Xanthine -> H+ + NADH + Urate in the cytosol. Xanthine dehydrogenase (EC 1.17.1.4), no gene assigned.
- 5-Phospho-alpha-D-ribose 1-diphosphate + Xanthine -> Diphosphate + Xanthosine 5'-phosphate in the cytosol. Xanthine phosphoribosyltransferase (EC 2.4.2.8), encoded by AEH55514_1.
- AMP + ATP <-> 2 ADP in the cytosol. Adenylate kinase (EC 2.7.4.3), encoded by AEH56639_1.
- AMP + GTP <-> ADP + GDP in the cytosol. Adentylate kinase (GTP) (EC 2.7.4.4), no gene assigned.
- ADPribose + H2O -> AMP + 2 H+ + Alpha-D-Ribose 5-phosphate in the cytosol. ADPribose diphosphatase (EC 3.6.1.13), encoded by AEH55177_1 or AEH55190_1 or AEH55454_1 or AEH56382_1 or AEH56723_1.
- ATP + H+ + H2O -> ITP + Ammonium in the cytosol. ATP amine hydrolysis (spontaneous) (EC 3.5.4.18), spontaneous (no gene).
- H2O + ITP -> H+ + IDP + Phosphate in the cytosol. Nucleoside-triphosphatase (ITP) (EC 3.6.1.5), encoded by AEH56306_1.
- H2O + ITP -> H+ + IMP + Diphosphate in the cytosol. Nucleoside triphosphate pyrophosphorylase (itp) (EC 3.6.1.8), encoded by AEH56063_1.
- CMP + H2O -> Cytosine + Alpha-D-Ribose 5-phosphate in the cytosol. CMP nucleosidase (EC 3.2.2.10), no gene assigned.
- Cytosine + H+ + H2O -> Ammonium + Uracil in the cytosol. Cytosine deaminase (EC 3.5.4.1), encoded by AEH56373_1.
- Cytidine + H+ + H2O -> Ammonium + Uridine in the cytosol. Cytidine deaminase (EC 3.5.4.5), encoded by AEH55687_1.
- ATP + Cytidine -> ADP + CMP + H+ in the cytosol. ATP:cytidine 5'-phosphotransferase (EC 2.7.1.48), encoded by AEH55799_1.
- Cytidine + GTP -> CMP + GDP + H+ in the cytosol. Cytidine kinase (GTP) (EC 2.7.1.48), encoded by AEH55799_1.
- ATP + CMP <-> ADP + CDP in the cytosol. Cytidylate kinase (CMP) (EC 2.7.4.25), encoded by AEH55336_1.
- CDP + Reduced thioredoxin -> DCDP + H2O + Oxidized thioredoxin in the cytosol. Ribonucleoside-diphosphate reductase (CDP) (EC 1.17.4.1), encoded by AEH55229_1 and AEH55230_1.
- ATP + DCMP <-> ADP + DCDP in the cytosol. Cytidylate kinase (dCMP) (EC 2.7.4.25), encoded by AEH55336_1.
- Deoxyadenosine + H+ + H2O -> Deoxyinosine + Ammonium in the cytosol. Deoxyadenosine deaminase (EC 3.5.4.4), encoded by AEH55814_1.
- ATP + DAMP <-> ADP + DADP in the cytosol. Deoxyadenylate kinase (EC 2.7.4.3), encoded by AEH55617_1 or AEH56639_1.
- GTP + H+ + H2O -> Ammonium + XTP in the cytosol. GTP amine hydrolysis (spontaneous), spontaneous (no gene).
- H2O + XTP -> H+ + Diphosphate + Xanthosine 5'-phosphate in the cytosol. Nucleoside triphosphate pyrophosphorylase (xtp) (EC 3.6.1.66), encoded by AEH56063_1.
- H+ + Malonate semialdehyde + NADPH -> 3-Hydroxypropanoate + NADP+ in the cytosol. Malonic semialdehyde reductase (EC 1.1.1.298), encoded by AEH56100_1.
- ATP + GDP <-> ADP + GTP in the cytosol. Nucleoside-diphosphate kinase (ATP:GDP) (EC 2.7.4.6), no gene assigned.
- ATP + UDP <-> ADP + UTP in the cytosol. Nucleoside-diphosphate kinase (ATP:UDP) (EC 2.7.4.6), no gene assigned.
- Reduced thioredoxin + UTP -> DUTP + H2O + Oxidized thioredoxin in the cytosol. Ribonucleoside triphosphate reductase  UTP (EC 1.17.4.2), encoded by AEH55557_1 or AEH56423_1.
- DUTP + H2O -> DUMP + H+ + Diphosphate in the cytosol. DUTP diphosphatase (EC 3.6.1.23), encoded by AEH55100_1 or AEH56350_1.
- DUMP + H2O -> Deoxyuridine + Phosphate in the cytosol. 5'-nucleotidase (dUMP) (EC 3.1.3.89), encoded by AEH55631_1.
- ATP + Deoxyuridine -> ADP + DUMP + H+ in the cytosol. Deoxyuridine kinase (ATP:Deoxyuridine) (EC 2.7.1.21), encoded by AEH55519_1.
- DUMP + 5,10-Methylenetetrahydrofolate -> 7,8-Dihydrofolate + DTMP in the cytosol. Thymidylate synthase (EC 2.1.1.45), encoded by AEH55613_1.
- ATP + DTMP <-> ADP + DTDP in the cytosol. DTMP kinase (EC 2.7.4.9), encoded by AEH55990_1.
- ATP + DTDP <-> ADP + DTTP in the cytosol. Nucleoside-diphosphate kinase (ATP:dTDP) (EC 2.7.4.6), no gene assigned.
- DTTP + H2O -> DTMP + H+ + Diphosphate in the cytosol. Nucleoside triphosphate pyrophosphorylase (dttp) (EC 3.6.1.19), encoded by AEH55100_1.
- DTMP + H2O -> Phosphate + Thymidine in the cytosol. 5'-nucleotidase (dTMP) (EC 3.1.3.89), encoded by AEH55631_1.
- ATP + Thymidine -> ADP + DTMP + H+ in the cytosol. Thymidine kinase (ATP:thymidine) (EC 2.7.1.21), encoded by AEH55519_1.
- ATP + DUMP <-> ADP + DUDP in the cytosol. Uridylate kinase (dUMP) (EC 2.7.4.9), encoded by AEH55336_1 or AEH55970_1 or AEH55990_1.
- ATP + H+ + Nicotinate D-ribonucleotide <-> Deamino-NAD+ + Diphosphate in the cytosol. Nicotinate-nucleotide adenylyltransferase (EC 2.7.7.18), encoded by AEH55055_1.
- H2O + UMP -> Phosphate + Uridine in the periplasm. 5'-nucleotidase (UMP) (EC 3.1.3.5), encoded by AEH56175_1.
- GTP + H2O -> GDP + H+ + Phosphate in the cytosol. Nucleoside-triphosphatase (GTP) (EC 3.6.5.6), encoded by AEH56306_1.
- CTP + H2O -> CDP + H+ + Phosphate in the cytosol. Nucleoside-triphosphatase (CTP) (EC 3.6.1.5), encoded by AEH56306_1.
- GTP + H2O -> GMP + H+ + Diphosphate in the cytosol. Nucleoside triphosphate pyrophosphorylase (gtp) (EC 3.6.1.8), encoded by AEH56480_1.
- CTP + H2O -> CMP + H+ + Diphosphate in the cytosol. Nucleoside triphosphate pyrophosphorylase (ctp) (EC 3.6.1.8), encoded by AEH55650_1.
- GDP + Reduced thioredoxin -> DGDP + H2O + Oxidized thioredoxin in the cytosol. Ribonucleoside-diphosphate reductase (GDP) (EC 1.17.4.1), encoded by AEH55229_1 and AEH55230_1.
- ATP + DGMP <-> ADP + DGDP in the cytosol. Deoxyguanylate kinase (dGMP:ATP) (EC 2.7.4.8), encoded by AEH57041_1.
- ATP + DGDP <-> ADP + DGTP in the cytosol. Nucleoside-diphosphate kinase (ATP:dGDP) (EC 2.7.4.6), no gene assigned.
- DGTP + H2O -> DGMP + H+ + Diphosphate in the cytosol. Nucleoside triphosphate pyrophosphorylase (dgtp) (EC 3.6.1.19), encoded by AEH56480_1.
- Reduced thioredoxin + UDP -> DUDP + H2O + Oxidized thioredoxin in the cytosol. Ribonucleoside-diphosphate reductase (UDP) (EC 1.17.4.1), no gene assigned.
- ATP + Reduced thioredoxin -> DATP + H2O + Oxidized thioredoxin in the cytosol. Ribonucleoside triphosphate reductase  ATP (EC 1.17.4.2), encoded by AEH55557_1 or AEH56423_1.
- GTP + Reduced thioredoxin -> DGTP + H2O + Oxidized thioredoxin in the cytosol. Ribonucleoside triphosphate reductase  GTP (EC 1.17.4.2), encoded by AEH55557_1 or AEH56423_1.
- CTP + Reduced thioredoxin -> DCTP + H2O + Oxidized thioredoxin in the cytosol. Ribonucleoside triphosphate reductase  CTP (EC 1.17.4.2), encoded by AEH55557_1 or AEH56423_1.
- DCTP + H2O -> DCMP + H+ + Diphosphate in the cytosol. Nucleoside triphosphate pyrophosphorylase (dctp) (EC 3.6.1.65), encoded by AEH55100_1 or AEH55650_1.
- DCMP + H2O -> Deoxycytidine + Phosphate in the cytosol. 5'-nucleotidase (dCMP) (EC 3.1.3.89), no gene assigned.
- Deoxycytidine + H+ + H2O -> Deoxyuridine + Ammonium in the cytosol. Deoxycytidine deaminase (EC 3.5.4.5), encoded by AEH55687_1.

Genes: AEH55814_1, AEH56639_1, AEH55177_1, AEH55190_1, AEH55454_1, AEH56382_1, AEH56723_1, AEH55818_1, AEH56301_1, AEH56373_1, AEH55687_1, AEH55799_1, AEH55336_1, AEH55617_1, AEH57041_1, AEH55990_1, AEH55519_1, AEH55439_1, AEH55442_1, AEH55689_1, AEH55100_1, AEH56350_1, AEH56518_1, AEH56100_1, AEH55055_1, AEH55631_1, AEH56175_1, AEH56306_1, AEH56480_1, AEH56063_1, AEH55650_1, AEH56824_1, AEH55229_1, AEH55230_1, AEH55557_1, AEH56423_1, AEH55613_1, AEH55970_1, AEH55642_1, AEH56000_1, AEH55514_1